KBase model GCF_001606005.1: Inositol phosphate metabolism
Organism: Brevibacterium linens
3 reactions and 2 genes.
The model file names no subsystems; reactions are grouped by the subsystem or pathway that their identifiers have in BiGG, VMH, KEGG or MetaCyc, so a group may be only a fragment of its pathway.

reaction | equation | compartment | EC | gene rule | PMID
1D-myo-Inositol 1-phosphate phosphohydrolase | H2O + Inositol 1-phosphate -> Phosphate + L-Inositol | cytosol | 3.1.3.25 | A2T55_RS02570 | -
myo-Inositol-1-phosphate synthase | Inositol 1-phosphate <-> D-glucose-6-phosphate | cytosol | - | A2T55_RS06510 | -
1D-myo-Inositol 4-phosphate phosphohydrolase | H2O + Inositol 4-phosphate -> Phosphate + L-Inositol | cytosol | 3.1.3.25 | A2T55_RS02570 | -